Taurine and hypotaurine metabolism in Chromobacterium haemolyticum
Subsystem of 394935.39 (emmamglass/ProbioticsAndWomensHealth), a genome-scale metabolic model of Chromobacterium haemolyticum. It holds 4 reactions and 8 genes.
The model file names no subsystems; reactions are grouped by the subsystem or pathway that their identifiers have in BiGG, VMH, KEGG or MetaCyc, so a group may be only a fragment of its pathway.
The model names genes by KEGG entries, such as chae:CH06BL_28520. These are probably homologs, not this organism's own genes.

1. Acetate Kinase (Ec:2.7.2.1) (rxn34299_c), EC 2.7.2.15
   ATP + Acetate <-> Acetylphosphate + ADP  (cytosol)
   Genes: chae:CH06BL_28520 or crz:D1345_03295 or achr:C2U31_11105

2. Acetyl-Coa:Phosphate Acetyltransferase (rxn34298_c), EC 2.3.1.8
   Phosphate + Acetyl-CoA <-> CoA + Acetylphosphate  (cytosol)
   Genes: crz:D1345_03300 or crz:D1345_15550 or crz:D1345_13470

3. (5-L-Glutamyl)-Peptide:Taurine 5-Glutamyltransferase (rxn06025_c), EC 2.3.2.2
   Taurine + (5-L-Glutamyl)-peptide <-> 5-Glutamyl-taurine + Peptide  (cytosol)
   Genes: chae:CH06BL_23200

4. Taurine, 2-oxoglutarate:O2 oxidoreductase (sulfite-forming) (rxn03630_c), EC 1.14.11.17
   O2 + 2-Oxoglutarate + Taurine -> Aminoacetaldehyde + CO2 + Succinate + Sulfite  (cytosol)
   Genes: chae:CH06BL_00650